One subsystem of Lactobacillus helveticus strain CAUH18 (Tjmoutinho/Lactobacillus), a genome-scale metabolic model of Lactobacillus helveticus: 7 reactions and 4 genes.
The model file names no subsystems; reactions are grouped by the subsystem or pathway that their identifiers have in BiGG, VMH, KEGG or MetaCyc, so a group may be only a fragment of its pathway.

- ATP + L-Lysine + UDP-N-acetylmuramoyl-L-alanyl-D-glutamate ⇌ ADP + Phosphate + H+ + UDP-N-acetylmuramoyl-L-alanyl-D-glutamyl-L-lysine in the cytosol. UDP-N-acetylmuramoyl-L-alanyl-D-glutamate:L-lysine gamma-ligase (ADP-forming) (EC 6.3.2.7), encoded by 1587_._25_._peg_._681.
- H2O + Bactoprenyl diphosphate → Phosphate + 2 H+ + Undecaprenylphosphate in the cytosol. Undecaprenyl-diphosphate phosphohydrolase (EC 3.6.1.27), no gene assigned.
- Undecaprenylphosphate + UDPMurAc(oyl-L-Ala-D-gamma-Glu-L-Lys-D-Ala-D-Ala) ⇌ UMP + MurAc(oyl-L-Ala-D-gamma-Glu-L-Lys-D-Ala-D-Ala)-diphospho- undecaprenol in the cytosol. UDPMurAc(oyl-L-Ala-D-gamma-Glu-L-Lys-D-Ala-D-Ala):undecaprenyl-phosphate phospho-N-acetylmuramoyl-pentapeptide-transferase (EC 2.7.8.13), encoded by 1587_._25_._peg_._1503.
- Undecaprenylphosphate + UDP-N-acetylmuramoyl-L-alanyl-D-glutamyl-6-carboxy-L-lysyl-D-alanyl- D-alanine ⇌ UMP + Undecaprenyl-diphospho-N-acetylmuramoyl-L-alanyl-D-glutamyl-meso-2-6-diaminopimeloyl-D-alanyl-D-alanine in the cytosol. UDP-N-acetylmuramoyl-L-alanyl-gamma-D-glutamyl-meso-2,6-diaminopimeloyl-D-alanyl-D-alanine:undecaprenyl-phosphate phospho-N-acetylmuramoyl-pentapeptide-transferase (EC 2.7.8.13), encoded by 1587_._25_._peg_._1503.
- UDP-N-acetylglucosamine + Undecaprenyl-diphospho-N-acetylmuramoyl-L-alanyl-D-glutamyl-meso-2-6-diaminopimeloyl-D-alanyl-D-alanine ⇌ UDP + Undecaprenyl-diphospho-N-acetylmuramoyl--N-acetylglucosamine-L-ala-D-glu-meso-2-6-diaminopimeloyl-D-ala-D-ala in the cytosol. UDP-N-acetyl-D-glucosamine:undecaprenyl-diphospho-N-acetylmuramoyl-L-alanyl-gamma-D-glutamyl-meso-2,6-diaminopimeloyl-D-alanyl-D-alanine 4-beta-N-acetylglucosaminlytransferase (EC 2.4.1.227), encoded by 1587_._25_._peg_._1501.
- UDP-N-acetylglucosamine + MurAc(oyl-L-Ala-D-gamma-Glu-L-Lys-D-Ala-D-Ala)-diphospho- undecaprenol ⇌ UDP + Undecaprenyl-diphospho-N-acetylmuramoyl-(N-acetylglucosamine)-L-alanyl-gamma-D-glutamyl-L-lysyl-D-alanyl-D-alanine in the cytosol. UDP-N-acetyl-D-glucosamine:N-acetyl-alpha-D-muramyl(oyl-L-Ala-gamma-D-Glu-L-Lys-D-Ala-D-Ala)-diphosphoundecaprenol 4-beta-N-acetylglucosaminlytransferase (EC 2.4.1.227), encoded by 1587_._25_._peg_._1501.
- ATP + NH3 + Undecaprenyl-diphospho-N-acetylmuramoyl-(N-acetylglucosamine)-L-alanyl-gamma-D-glutamyl-L-lysyl-D-alanyl-D-alanine → ADP + Phosphate + H+ + Undecaprenyl-diphospho-N-acetylmuramoyl-(N-acetylglucosamine)-L-alanyl-D-isoglutaminyl-L-lysyl-D-alanyl-D-alanine in the cytosol. Undecaprenyl-diphospho-N-acetylmuramoyl-(N-acetylglucosamine)-L-alanyl-gamma-D-glutamyl-L-lysyl-D-alanyl-D-alanine:ammonia ligase (ADP-forming) (EC 6.3.5.-), encoded by 1587_._25_._peg_._689.

Subsystem: Peptidoglycan biosynthesis